# Alanine, aspartate and glutamate metabolism - Lactobacillus delbrueckii subsp. bulgaricus ATCC BAA-365
KEGG pathway lbu00250
Organism: Lactobacillus delbrueckii subsp. bulgaricus ATCC BAA-365 (Prokaryotes > Bacteria > Bacilli > Lactobacillus)
The steps and any description are KEGG's general ones. This genome's genes are matched to them by orthology.
Class: Metabolism > Amino acid metabolism

Reactions:
  L-Glutamate => L-Glutamine. ATP + L-Glutamate + Ammonia <=> ADP + Orthophosphate + L-Glutamine (R00253, EC 6.3.1.2). Catalysed by glutamine synthetase: LBUL_1368.
  L-Glutamine => Ammonia + L-Glutamate. L-Glutamine + H2O <=> L-Glutamate + Ammonia (R00256, EC 3.5.1.2, 6.3.5.5). Catalysed by carbamoyl-phosphate synthase large subunit: LBUL_0932, LBUL_1950; carbamoyl-phosphate synthase small subunit: LBUL_0931, LBUL_0975, LBUL_1034, LBUL_1951; phosphoribosylformylglycinamidine synthase subunit PurQ / glutaminase: LBUL_1336.
  L-Glutamine => Carbamoyl phosphate. 2 ATP + L-Glutamine + HCO3- + H2O <=> 2 ADP + Orthophosphate + L-Glutamate + Carbamoyl phosphate (R00575, EC 6.3.5.5). Catalysed by carbamoyl-phosphate synthase large subunit: LBUL_0932, LBUL_1950; carbamoyl-phosphate synthase small subunit: LBUL_0931, LBUL_0975, LBUL_1034, LBUL_1951.
  L-Glutamine => D-Glucosamine 6-phosphate. L-Glutamine + D-Fructose 6-phosphate <=> L-Glutamate + D-Glucosamine 6-phosphate (R00768, EC 2.6.1.16). Catalysed by glutamine---fructose-6-phosphate transaminase (isomerizing): LBUL_0440.
  L-Glutamine => 5-Phosphoribosylamine. 5-Phosphoribosylamine + Diphosphate + L-Glutamate <=> L-Glutamine + 5-Phospho-alpha-D-ribose 1-diphosphate + H2O (R01072, EC 2.4.2.14). Catalysed by amidophosphoribosyltransferase: LBUL_1334.
  L-Aspartate => L-Asparagine. ATP + L-Aspartate + Ammonia <=> AMP + Diphosphate + L-Asparagine (R00483, EC 6.3.1.1). Catalysed by aspartate--ammonia ligase: LBUL_1110.
  L-Asparagine => L-Aspartate. L-Asparagine + H2O <=> L-Aspartate + Ammonia (R00485, EC 3.5.1.1). Catalysed by L-asparaginase: LBUL_0273.
  L-Aspartate => Fumarate. L-Aspartate <=> Fumarate + Ammonia (R00490, EC 4.3.1.1). Catalysed by aspartate ammonia-lyase: LBUL_1622.
  L-Aspartate <=> D-Aspartate (R00491, EC 5.1.1.13). Catalysed by aspartate racemase: LBUL_1890.
  L-Aspartate <=> L-Asparagine. ATP + L-Aspartate + L-Glutamine + H2O <=> AMP + Diphosphate + L-Asparagine + L-Glutamate (R00578, EC 6.3.5.4). Catalysed by asparagine synthase (glutamine-hydrolysing): LBUL_0183.
  N6-(1,2-Dicarboxyethyl)-AMP => Fumarate. N6-(1,2-Dicarboxyethyl)-AMP <=> Fumarate + AMP (R01083, EC 4.3.2.2). Catalysed by adenylosuccinate lyase: LBUL_1339.
  L-Aspartate => N-Carbamoyl-L-aspartate. Carbamoyl phosphate + L-Aspartate <=> Orthophosphate + N-Carbamoyl-L-aspartate (R01397, EC 2.1.3.2). Catalysed by aspartate carbamoyltransferase catalytic subunit: LBUL_1953.
